One subsystem of AGORA 1.03 Eubacterium saphenum ATCC 49989, a genome-scale metabolic model of Eubacterium saphenum ATCC 49989: 4 reactions and 3 genes.

- Adenine + 5-Phospho-alpha-D-ribose 1-diphosphate → AMP + Diphosphate in the cytosol. Adenine Phosphoribosyltransferase (EC 2.4.2.7, 2.4.2.8), encoded by g.2572.peg.633.
- Guanine + 5-Phospho-alpha-D-ribose 1-diphosphate → GMP + Diphosphate in the cytosol. Guanine Phosphoribosyltransferase (EC 2.4.2.22, 2.4.2.7, 2.4.2.8), encoded by g.2572.peg.537.
- Hypoxanthine + 5-Phospho-alpha-D-ribose 1-diphosphate → IMP + Diphosphate in the cytosol. Hypoxanthine Phosphoribosyltransferase (Hypoxanthine) (EC 2.4.2.8), encoded by g.2572.peg.537.
- 5-Phospho-alpha-D-ribose 1-diphosphate + uracil → Diphosphate + UMP in the cytosol. uracil phosphoribosyltransferase (EC 2.4.2.9), encoded by g.2572.peg.331 and unknown gene.

Genes: g.2572.peg.633, g.2572.peg.537, g.2572.peg.331

Subsystem: Nucleotide salvage pathway